Histidine metabolism in an organism or community that the file does not name
Subsystem of Aliivibrio_sp_A17_bc61_testmultiplegenomes (TheMEMOLab/SalmonMicrobialGenomeAtlas_SMGA), a genome-scale metabolic model of an organism or community that the file does not name. It holds 15 reactions and 13 genes.

reaction | equation | compartment | EC | gene rule | PMID
ATP phosphoribosyltransferase | ATP + 5-Phospho-alpha-D-ribose 1-diphosphate -> Diphosphate + 1-(5-Phosphoribosyl)-ATP | cytosol | 2.4.2.17 | Aliivibrio_sp._A17_bc61__testmultiplegenomes.RAST.CDS.697 | -
phosphoribosyl-ATP pyrophosphatase | Water + 1-(5-Phosphoribosyl)-ATP -> proton + Diphosphate + 1-(5-Phosphoribosyl)-AMP | cytosol | 3.6.1.31 | Aliivibrio_sp._A17_bc61__testmultiplegenomes.RAST.CDS.704 | -
phosphoribosyl-AMP cyclohydrolase | Water + 1-(5-Phosphoribosyl)-AMP -> 1-(5-Phosphoribosyl)-5-[(5-phosphoribosylamino)methylideneamino]imidazole-4-carboxamide | cytosol | 3.5.4.19 | Aliivibrio_sp._A17_bc61__testmultiplegenomes.RAST.CDS.704 | -
1-(5-phosphoribosyl)-5-[(5-phosphoribosylamino)methylideneamino)imidazole-4-carboxamide isomerase | 1-(5-Phosphoribosyl)-5-[(5-phosphoribosylamino)methylideneamino]imidazole-4-carboxamide <-> 5-[(5-phospho-1-deoxyribulos-1-ylamino)methylideneamino]-1-(5-phosphoribosyl)imidazole-4-carboxamide | cytosol | 5.3.1.16 | Aliivibrio_sp._A17_bc61__testmultiplegenomes.RAST.CDS.702 | -
Imidazole-glycerol-3-phosphate synthase | L-glutamine + 5-[(5-phospho-1-deoxyribulos-1-ylamino)methylideneamino]-1-(5-phosphoribosyl)imidazole-4-carboxamide -> 5-Amino-1-(5-Phospho-D-ribosyl)imidazole-4-carboxamide + D-erythro-1-(Imidazol-4-yl)glycerol 3-phosphate + L-glutamate + proton | cytosol | 2.4.2.-, 4.1.3.-, 4.3.2. | Aliivibrio_sp._A17_bc61__testmultiplegenomes.RAST.CDS.701 or Aliivibrio_sp._A17_bc61__testmultiplegenomes.RAST.CDS.703 | -
imidazoleglycerol-phosphate dehydratase | D-erythro-1-(Imidazol-4-yl)glycerol 3-phosphate -> Water + 3-(Imidazol-4-yl)-2-oxopropyl phosphate | cytosol | 4.2.1.19 | Aliivibrio_sp._A17_bc61__testmultiplegenomes.RAST.CDS.700 | -
Histidinol-phosphate aminotransferase (EC 2.6.1.9) | 2-Oxoglutarate + L-Histidinol phosphate <-> L-glutamate + 3-(Imidazol-4-yl)-2-oxopropyl phosphate | cytosol | 2.6.1.9 | Aliivibrio_sp._A17_bc61__testmultiplegenomes.RAST.CDS.699 | -
histidinol-phosphatase | Water + L-Histidinol phosphate -> L-Histidinol + hydrogenphosphate | cytosol | 3.1.3.15 | Aliivibrio_sp._A17_bc61__testmultiplegenomes.RAST.CDS.700 | -
L-histidinol:NAD+ oxidoreductase | L-Histidinol + Nicotinamide adenine dinucleotide <-> proton + L-Histidinal + Nicotinamide adenine dinucleotide - reduced | cytosol | - | Aliivibrio_sp._A17_bc61__testmultiplegenomes.RAST.CDS.698 | -
L-histidinal:NAD+ oxidoreductase | Water + L-Histidinal + Nicotinamide adenine dinucleotide -> 2 proton + L-histidine + Nicotinamide adenine dinucleotide - reduced | cytosol | - | Aliivibrio_sp._A17_bc61__testmultiplegenomes.RAST.CDS.698 | -
Histidase | L-histidine -> Ammonium + Urocanate | cytosol | - | Aliivibrio_sp._A17_bc61__testmultiplegenomes.RAST.CDS.3644 | -
Urocanase | Water + Urocanate -> 4-Imidazolone-5-propanoate | cytosol | 4.2.1.49 | Aliivibrio_sp._A17_bc61__testmultiplegenomes.RAST.CDS.3643 | -
Imidazolonepropionase | 4-Imidazolone-5-propanoate + Water -> N-Formimidoyl-L-glutamate + proton | cytosol | 3.5.2, 3.5.2.7 | Aliivibrio_sp._A17_bc61__testmultiplegenomes.RAST.CDS.3641 | -
formimidoylglutamase | N-Formimidoyl-L-glutamate + Water + proton -> Formamide + L-glutamate | cytosol | 3.5.3.8 | Aliivibrio_sp._A17_bc61__testmultiplegenomes.RAST.CDS.3642 | -
Imidazole Acetaldeyde Dehydrogenase | Water + imidazole-4-acetaldehyde + Nicotinamide adenine dinucleotide -> 2 proton + imidazol-4-ylacetate + Nicotinamide adenine dinucleotide - reduced | cytosol | 1.2.1.3 | Aliivibrio_sp._A17_bc61__testmultiplegenomes.RAST.CDS.1433 | -

Genes: Aliivibrio_sp._A17_bc61__testmultiplegenomes.RAST.CDS.697, Aliivibrio_sp._A17_bc61__testmultiplegenomes.RAST.CDS.3642, Aliivibrio_sp._A17_bc61__testmultiplegenomes.RAST.CDS.3644, Aliivibrio_sp._A17_bc61__testmultiplegenomes.RAST.CDS.698, Aliivibrio_sp._A17_bc61__testmultiplegenomes.RAST.CDS.700, Aliivibrio_sp._A17_bc61__testmultiplegenomes.RAST.CDS.699, Aliivibrio_sp._A17_bc61__testmultiplegenomes.RAST.CDS.701, Aliivibrio_sp._A17_bc61__testmultiplegenomes.RAST.CDS.703, Aliivibrio_sp._A17_bc61__testmultiplegenomes.RAST.CDS.1433, Aliivibrio_sp._A17_bc61__testmultiplegenomes.RAST.CDS.3641, Aliivibrio_sp._A17_bc61__testmultiplegenomes.RAST.CDS.704, Aliivibrio_sp._A17_bc61__testmultiplegenomes.RAST.CDS.702, Aliivibrio_sp._A17_bc61__testmultiplegenomes.RAST.CDS.3643